AGORA2 Enterococcus faecium E0679: Glutathione metabolism
Organism: Enterococcus faecium E0679
5 reactions and 6 genes.

- L-cysteinylglycine + H2O => L-cysteine + Glycine in the cytosol. Alanyl Aminopeptidase (Cys-Gly) (EC 3.4.11.1, 3.4.11.2, 3.4.11.23, 3.4.13.-, 3.4.13.18), encoded by OGI_RS07085 or OGI_RS07320 or OGI_RS07955. Rhea 28786; KEGG R00899; MetaNetX MNXR95828.
- ATP + L-cysteine + L-glutamate => ADP + gamma-L-Glutamyl-L-cysteine + H+ + phosphate in the cytosol. Gamma-Glutamylcysteine Synthetase (EC 6.3.2.2), encoded by OGI_RS12735. Rhea 13288; KEGG R00894; MetaNetX MNXR100074.
- ATP + gamma-L-Glutamyl-L-cysteine + Glycine => ADP + Reduced glutathione + H+ + phosphate in the cytosol. Glutathione Synthetase (EC 6.3.2.3), encoded by OGI_RS12735. Rhea 13560; KEGG R00497; MetaNetX MNXR100450.
- 2 Reduced glutathione + Hydrogen peroxide => Oxidized glutathione + 2 H2O in the cytosol. Glutathione Peroxidase (EC 1.11.1.9), encoded by OGI_RS11505. MetaNetX MNXR2828.
- 2 Reduced glutathione + NADP+ <=> Oxidized glutathione + H+ + NADPH in the cytosol. glutathione disulfide reductase (EC 1.8.1.7), encoded by OGI_RS13370. MetaNetX MNXR2826.

Genes: OGI_RS07085, OGI_RS07320, OGI_RS07955, OGI_RS12735, OGI_RS11505, OGI_RS13370